Cardiolipin Biosynthesis CL(11:0/i-17:0/a-21:0/a-25:0) (SMP0615291)

Organism: Rattus norvegicus
Category: Metabolite Pathway / Metabolic
Propagated by homology from SMP0188489

Summary
Cardiolipin (CL) is an important component of the inner mitochondrial membrane where it constitutes about 20% of the total lipid composition. It is essential for the optimal function of numerous enzymes that are involved in mitochondrial energy metabolism (Wikipedia). Cardiolipin biosynthesis occurs mainly in the mitochondria, but there also exists an alternative synthesis route for CDP-diacylglycerol that takes place in the endoplasmic reticulum. This second route may supplement this pathway. All membrane-localized enzymes are coloured dark green in the image. First, dihydroxyacetone phosphate (or glycerone phosphate) from glycolysis is used by the cytosolic enzyme glycerol-3-phosphate dehydrogenase [NAD(+)] to synthesize sn-glycerol 3-phosphate. Second, the mitochondrial outer membrane enzyme glycerol-3-phosphate acyltransferase esterifies an acyl-group to the sn-1 position of sn-glycerol 3-phosphate to form 1-acyl-sn-glycerol 3-phosphate (lysophosphatidic acid or LPA). Third, the enzyme 1-acyl-sn-glycerol-3-phosphate acyltransferase converts LPA into phosphatidic acid (PA or 1,2-diacyl-sn-glycerol 3-phosphate) by esterifying an acyl-group to the sn-2 position of the glycerol backbone. PA is then transferred to the inner mitochondrial membrane to continue cardiolipin synthesis. Fourth, magnesium-dependent phosphatidate cytidylyltransferase catalyzes the conversion of PA into CDP-diacylglycerol. Fifth, CDP-diacylglycerol--glycerol-3-phosphate 3-phosphatidyltransferase synthesizes phosphatidylglycerophosphate (PGP). Sixth, phosphatidylglycerophosphatase and protein-tyrosine phosphatase dephosphorylates PGP to form phosphatidylglycerol (PG). Last, cardiolipin synthase catalyzes the synthesis of cardiolipin by transferring a phosphatidyl group from a second CDP-diacylglycerol to PG. It requires a divalent metal cation cofactor.

References
PMID 15057822, PMID 22673903, PMID 15489334, PMID 15632090